One subsystem of AGORA 1.03 Staphylococcus xylosus DMB3-Bh1, a genome-scale metabolic model of Staphylococcus xylosus DMB3-Bh1: 3 reactions and 1 gene.

reaction | equation | compartment | EC | gene rule | PMID
salicylate,NADH:oxygen oxidoreductase | 4-Hydroxymethylsalicylate + 2 H+ + NADH + O2 ⇌ 4-Hydroxymethylcatechol + CO2 + H2O + NAD+ | cytosol | - | g.245259.CDS.637 | -
salicylate,NADH:oxygen oxidoreductase | 2 H+ + m-Cresotic acid + NADH + O2 → 4-Methylcatechol + CO2 + H2O + NAD+ | cytosol | - | g.245259.CDS.637 | -
salicylate,NADH:oxygen oxidoreductase | 3-Methylsalicylate + 2 H+ + NADH + O2 → 3-Methylcatechol + CO2 + H2O + NAD+ | cytosol | - | g.245259.CDS.637 | -

Subsystem: Naphthalene degradation